One subsystem of SRR9220176.asm1 (Gibbons-Lab/2021_microbiome_course_data), a genome-scale metabolic model of an organism or community that the file does not name: 35 reactions and 28 genes.
The model file names no subsystems; reactions are grouped by the subsystem or pathway that their identifiers have in BiGG, VMH, KEGG or MetaCyc, so a group may be only a fragment of its pathway.

1. Acetylornithine deacetylase, EC 3.5.1.14, 3.5.1.16
   N2-Acetyl-L-ornithine + H2O => Acetate + Ornithine  (cytosol)
   Genes: k141_196_9 or k141_379_10
   Rhea 15941, 15942; KEGG R00669; MetaNetX MNXR95377

2. Ornithine carbamoyltransferase, EC 2.1.3.3
   Carbamoyl phosphate + Ornithine <=> L-Citrulline + H+ + Phosphate  (cytosol)
   Genes: k141_250_5
   Rhea 19513, 19514; KEGG R01398; MetaNetX MNXR102137

3. Argininosuccinate synthase, EC 6.3.4.5
   L-Aspartate + ATP + L-Citrulline => AMP + N(omega)-(L-Arginino)succinate + H+ + Diphosphate  (cytosol)
   Genes: k141_196_7 or k141_356_11
   Rhea 10932, 10933; KEGG R01954; MetaNetX MNXR138060

4. Argininosuccinate lyase, EC 4.3.2.1
   N(omega)-(L-Arginino)succinate <=> L-Arginine + Fumarate  (cytosol)
   Genes: k141_356_11
   Rhea 24020, 24021; KEGG R01086; MetaNetX MNXR138059

5. Arginine decarboxylase, EC 4.1.1.19
   L-Arginine + H+ => Agmatine + CO2  (cytosol)
   Genes: k141_368_10 or k141_68_37
   Rhea 17641, 17642; KEGG R00566; MetaNetX MNXR95940

6. Arginine racemase
   L-Arginine <=> D-Arginine  (cytosol)
   Genes: k141_175_12

7. L Arginine pyruvate transaminase, EC 2.6.1.84
   L-Arginine + Pyruvate <=> 2-Oxoarginine + L-Alanine  (cytosol)
   Genes: k141_225_60
   Rhea 13833, 13834; KEGG R08197; MetaNetX MNXR96038

8. Ornithine carbamoyltransferase  catabolic
   L-Citrulline + H+ + Phosphate => Carbamoyl phosphate + Ornithine  (cytosol)
   Genes: k141_250_5

9. Ornithine Decarboxylase, EC 4.1.1.17
   H+ + Ornithine => CO2 + Putrescine  (cytosol)
   Genes: k141_68_37
   Rhea 22964, 22965; KEGG R00670; MetaNetX MNXR102209

10. Putrescine acetyltransferase, EC 2.3.1.57
   Acetyl-CoA + Putrescine => N Acetylputrescine + CoA + H+  (cytosol)
   Genes: k141_358_43
   Rhea 25181, 25182; KEGG R01154; MetaNetX MNXR103335

11. N acetylputrescine oxygen oxireductase  deaminating, EC 1.4.3.4
   N Acetylputrescine + H2O + O2 => Hydrogen peroxide + N4 Acetylaminobutanal + Ammonium  (cytosol)
   KEGG R04025; MetaNetX MNXR95900

12. N4 AcetylaminobutanalNAD oxidoreductase, EC 1.2.1.3
   H2O + N4 Acetylaminobutanal + NAD+ => 4 Acetamidobutanoate + 2 H+ + NADH  (cytosol)
   Genes: k141_104_6
   Rhea 31231, 31232; KEGG R05050; MetaNetX MNXR101805

13. Putrescine Transaminase, EC 2.6.1.29, 2.6.1.82
   2-Oxoglutarate + Putrescine => 4-Aminobutanal + L-Glutamate  (cytosol)
   Genes: k141_239_1
   Rhea 23816, 23817; KEGG R01155; MetaNetX MNXR103337

14. Aminobutyraldehyde dehydrogenase, EC 1.2.1.-, 1.2.1.19, 1.2.1.3
   4-Aminobutanal + H2O + NAD+ => 4-Aminobutanoate + 2 H+ + NADH  (cytosol)
   Genes: k141_104_6
   Rhea 19105, 19106; KEGG R02549; MetaNetX MNXR95191

15. 4-aminobutyrate transaminase, EC 2.6.1.19
   4-Aminobutanoate + 2-Oxoglutarate => L-Glutamate + Succinic semialdehyde  (cytosol)
   Genes: k141_196_11 or k141_224_52 or k141_239_1
   Rhea 23352, 23353; KEGG R01648; MetaNetX MNXR95186

16. N-acetylglutamate synthase, EC 2.3.1.1
   Acetyl-CoA + L-Glutamate => N-Acetyl-L-glutamate + CoA + H+  (cytosol)
   Genes: k141_196_9
   Rhea 24292, 24293; KEGG R00259; MetaNetX MNXR95259

17. Acetylglutamate kinase, EC 2.7.2.8
   N-Acetyl-L-glutamate + ATP => N-Acetyl-L-glutamyl 5-phosphate + ADP  (cytosol)
   Genes: k141_196_10
   Rhea 14629, 14630; KEGG R02649; MetaNetX MNXR95256

18. N-acetyl-g-glutamyl-phosphate reductase, EC 1.2.1.38
   N-Acetyl-L-glutamate 5-semialdehyde + NADP+ + Phosphate <=> N-Acetyl-L-glutamyl 5-phosphate + H+ + NADPH  (cytosol)
   Genes: k141_196_8
   Rhea 21588, 21589; KEGG R03443; MetaNetX MNXR95530

19. Acetylornithine transaminase, EC 2.6.1.11
   N2-Acetyl-L-ornithine + 2-Oxoglutarate <=> N-Acetyl-L-glutamate 5-semialdehyde + L-Glutamate  (cytosol)
   Genes: k141_13_25 or k141_196_11 or k141_224_52
   Rhea 18049, 18050; KEGG R02283; MetaNetX MNXR95388

20. Glutamate 5-kinase, EC 2.7.2.11
   ATP + L-Glutamate => ADP + L-Glutamate 5-phosphate  (cytosol)
   Genes: k141_25_24 or k141_25_27
   Rhea 14877, 14878; KEGG R00239; MetaNetX MNXR100277

21. Glutamate-5-semialdehyde dehydrogenase, EC 1.2.1.41
   L-Glutamate 5-phosphate + H+ + NADPH => L-Glutamate 5-semialdehyde + NADP+ + Phosphate  (cytosol)
   Genes: k141_25_27
   Rhea 19541, 19542; KEGG R03313; MetaNetX MNXR99896

22. L-glutamate 5-semialdehyde dehydratase (spontaneous)
   L-Glutamate 5-semialdehyde => 1-Pyrroline-5-carboxylate + H2O + H+  (cytosol)
   Genes: none (spontaneous)
   Rhea 28234, 28235; KEGG R03314; MetaNetX MNXR99897

23. 1-pyrroline-5-carboxylate dehydrogenase, EC 1.2.1.88, 1.5.1.12
   1-Pyrroline-5-carboxylate + 2 H2O + NAD+ => L-Glutamate + H+ + NADH  (cytosol)
   Genes: k141_170_14
   Rhea 16417, 16418; KEGG R00707; MetaNetX MNXR102301

24. Ornithine transaminase, EC 2.6.1.13
   2-Oxoglutarate + Ornithine <=> L-Glutamate 5-semialdehyde + L-Glutamate  (cytosol)
   Genes: k141_13_25 or k141_196_11
   Rhea 25160, 25161; KEGG R00667; MetaNetX MNXR102220

25. Pyrroline-5-carboxylate reductase, EC 1.5.1.2
   1-Pyrroline-5-carboxylate + 2 H+ + NADPH => NADP+ + L-Proline  (cytosol)
   Genes: k141_119_19
   Rhea 14109, 14110; KEGG R01251; MetaNetX MNXR102302

26. Pyrroline-5-carboxylate reductase(nadh), EC 1.5.1.2, 1.5.99.8
   1-Pyrroline-5-carboxylate + 2 H+ + NADH => NAD+ + L-Proline  (cytosol)
   Genes: k141_119_19
   Rhea 14105, 14106; KEGG R01248; MetaNetX MNXR102303

27. Glutamate 5 semialdehyde dehydrogenase, EC 1.2.1.41
   L-Glutamate 5-phosphate + H+ + NADH => L-Glutamate 5-semialdehyde + NAD+ + Phosphate  (cytosol)
   Genes: k141_25_27
   MetaNetX MNXR99898

28. Succinate-semialdehyde dehydrogenase (NAD), EC 1.2.1.16, 1.2.1.24
   H2O + NAD+ + Succinic semialdehyde => 2 H+ + NADH + Succinate  (cytosol)
   Genes: k141_225_47
   Rhea 13217, 13218; KEGG R00713; MetaNetX MNXR104540

29. Succinate-semialdehyde dehydrogenase (NADP), EC 1.2.1.16, 1.2.1.79
   H2O + NADP+ + Succinic semialdehyde => 2 H+ + NADPH + Succinate  (cytosol)
   Genes: k141_225_47
   Rhea 13213, 13214; KEGG R00714; MetaNetX MNXR104541

30. Aminopeptidase (pro-gly)
   H2O + L-Prolinylglycine => Glycine + L-Proline  (cytosol)
   Genes: k141_130_9
   Rhea 28799, 28800; MetaNetX MNXR95829

31. Carbamoyl-phosphate synthase (glutamine-hydrolysing), EC 6.3.5.5
   2 ATP + L-Glutamine + H2O + Bicarbonate => 2 ADP + Carbamoyl phosphate + L-Glutamate + 2 H+ + Phosphate  (cytosol)
   Genes: k141_27_54 or k141_27_55 or k141_358_7 or (k141_27_54 and k141_27_55)
   Rhea 18633, 18634; KEGG R00575; MetaNetX MNXR96485

32. L erythro 4 Hydroxyglutamate2 oxoglutarate aminotransferase, EC 2.6.1.23
   2-Oxoglutarate + L erythro 4 Hydroxyglutamate => 4 Hydroxy 2 oxoglutarate + L-Glutamate  (cytosol)
   Genes: k141_225_60 or k141_228_31 or k141_316_10
   MetaNetX MNXR97908

33. L hydroxyproline reductase  NADP, EC 1.5.1.12, 1.5.1.2
   L 1 Pyrroline 3 hydroxy 5 carboxylate + 2 H+ + NADPH <=> Trans 4 Hydroxy L proline + NADP+  (cytosol)
   Genes: k141_119_19
   KEGG R03293; MetaNetX MNXR100699

34. Trans-4-Hydroxy-L-proline:NAD+ 5-oxidoreductase Arginine and proline metabolism EC:1.5.1.2, EC 1.5.1.12
   Trans 4 Hydroxy L proline + NAD+ <=> L 1 Pyrroline 3 hydroxy 5 carboxylate + 2 H+ + NADH  (cytosol)
   Genes: k141_119_19
   KEGG R03291; MetaNetX MNXR100698

35. L-1-pyrroline-3-hydroxy-5-carboxylate dehydrogenase, EC 1.2.1.88, 1.5.1.12
   L 1 Pyrroline 3 hydroxy 5 carboxylate + 2 H2O + NAD+ => L erythro 4 Hydroxyglutamate + H+ + NADH  (cytosol)
   Rhea 31155, 31156; KEGG R04444; MetaNetX MNXR102616

Genes: k141_196_11, k141_224_52, k141_239_1, k141_104_6, k141_196_10, k141_196_9, k141_379_10, k141_13_25, k141_196_8, k141_130_9, k141_368_10, k141_68_37, k141_175_12, k141_356_11, k141_196_7, k141_225_60, k141_27_54, k141_27_55, k141_358_7, k141_228_31, k141_316_10, k141_25_27, k141_25_24, k141_119_19, k141_250_5, k141_170_14, k141_358_43, k141_225_47

Subsystem: Arginine and proline metabolism